Mergem of draft translated to metanetx (mergem v1.1.0) (natJimenez/eukaryo_methods): C4 photosynthetic carbon assimilation cycle, PEPCK type
Organism: an organism or community that the file does not name
7 reactions and 25 genes.
The model file names no subsystems; reactions are grouped by the subsystem or pathway that their identifiers have in BiGG, VMH, KEGG or MetaCyc, so a group may be only a fragment of its pathway.

1. glutamate—pyruvate aminotransferase (MNXR95698)
   2-oxoglutarate + L-alanine ⇌ L-glutamate + pyruvate  (cytosol)
   Genes: gp_EGV__NINE____TWO____SIX____NINE____THREE______FOUR____SIX______ONE__ or gp_EGW__ZERO____TWO____ZERO____ONE____SEVEN______FOUR____SIX______ONE__

2. alanine transaminase (MNXR95698~)
   2-oxoglutarate + L-alanine ⇌ L-glutamate + pyruvate  (cytosol)
   Genes: gp_EGV__NINE____TWO____SIX____NINE____THREE______FOUR____SIX______ONE__ or gp_EGW__ZERO____TWO____ZERO____ONE____SEVEN______FOUR____SIX______ONE__

3. aspartate transaminase (MNXR192556)
   L-aspartate + 2-oxoglutarate ⇌ oxaloacetate + L-glutamate  (cytosol)
   Genes: gp_EGW__ZERO____ONE____SEVEN____FIVE____FIVE______FOUR____SIX______ONE__ or gp_EGV__NINE____NINE____THREE____ZERO____FIVE______FOUR____SIX______ONE__

4. malate dehydrogenase (NADP+) (MNXR101444)
   (S)-malate + NADP+ ⇌ H+ + NADPH + oxaloacetate  (cytosol)
   Genes: gp_EGW__ZERO____ONE____EIGHT____THREE____FIVE______FOUR____SIX______ONE__

5. aspartate aminotransferase (MNXR192556~~~)
   L-aspartate + 2-oxoglutarate ⇌ L-glutamate + oxaloacetate  (cytosol)
   Genes: gp_EGW__ZERO____ONE____SEVEN____FIVE____FIVE______FOUR____SIX______ONE__ or gp_EGV__NINE____NINE____THREE____ZERO____FIVE______FOUR____SIX______ONE__

6. malate dehydrogenase (MNXR101443~)
   (S)-malate + NADP+ → pyruvate + CO2 + NADPH  (cytosol)
   Genes: gp_EGV__NINE____SIX____ZERO____FIVE____SIX______FOUR____SIX______ONE__ or gp_EGW__ZERO____FIVE____NINE____ZERO____SEVEN______FOUR____SIX______ONE__ or gp_EGW__ZERO____FOUR____FOUR____THREE____THREE______FOUR____SIX______ONE__ or gp_EGV__NINE____FOUR____FIVE____ONE____FOUR______FOUR____SIX______ONE__ or gp_EGW__ZERO____NINE____NINE____SEVEN____TWO______FOUR____SIX______ONE__ or gp_EGV__NINE____EIGHT____NINE____NINE____FOUR______FOUR____SIX______ONE__

7. carbonic anhydrase (MNXR138493~~~)
   hydrogencarbonate + H+ ⇌ CO2 + H2O  (cytosol)
   Genes: gp_EGV__NINE____THREE____FIVE____ZERO____THREE______FOUR____SIX______ONE__ or gp_EGW__ZERO____FIVE____EIGHT____FIVE____ZERO______FOUR____SIX______ONE__ or gp_EGV__NINE____SEVEN____SIX____ONE____FIVE______FOUR____SIX______ONE__ or gp_EGV__NINE____THREE____FIVE____ZERO____ONE______FOUR____SIX______ONE__ or gp_EGW__ONE____FOUR____SIX____FIVE____ZERO______FOUR____SIX______ONE__ or gp_EGV__NINE____EIGHT____FIVE____EIGHT____SIX______FOUR____SIX______ONE__ or gp_EGV__NINE____THREE____FIVE____ZERO____ZERO______FOUR____SIX______ONE__ or gp_EGW__ZERO____EIGHT____TWO____SIX____TWO______FOUR____SIX______ONE__ or gp_EGW__ZERO____SEVEN____EIGHT____EIGHT____ONE______FOUR____SIX______ONE__ or gp_EGV__NINE____FOUR____NINE____THREE____ZERO______FOUR____SIX______ONE__ or gp_EGV__NINE____THREE____FIVE____ZERO____TWO______FOUR____SIX______ONE__ or gp_EGW__ZERO____SEVEN____EIGHT____EIGHT____THREE______FOUR____SIX______ONE__ or gp_EGV__NINE____FOUR____ZERO____NINE____TWO______FOUR____SIX______ONE__ or gp_EGW__ZERO____SEVEN____ONE____FIVE____EIGHT______FOUR____SIX______ONE__